One subsystem of blankName (saracardoso/Metabolic_Models), a genome-scale metabolic model of Homo sapiens: 4034 reactions and 586 genes (part 15 of 22).

2649. 27 Trihydroxy Cholesterol Transport
   cholest-5-ene-3beta,7alpha,27-triol [endoplasmic reticulum] => cholest-5-ene-3beta,7alpha,27-triol [cytosol]
   MetaNetX MNXR105241 Closed in the default model.

2650. 27 Trihydroxy Cholesterol Transport
   cholest-5-ene-3beta,7alpha,27-triol [cytosol] => cholest-5-ene-3beta,7alpha,27-triol [extracellular]
   MetaNetX MNXR105241 Closed in the default model.

2651. Transport Reaction
   arachidonate [lysosome] => arachidonate [endoplasmic reticulum]
   Evidence: PMID 11023036, 12739169, 12856180, 12883891, 1554704, 18021224, 4553030, 793184, 8725559, 8781017
   MetaNetX MNXR95918

2652. Transport Reaction
   palmitate [lysosome] => palmitate [endoplasmic reticulum]
   Evidence: PMID 11023036, 12739169, 12856180, 12883891, 1554704, 18021224, 4553030, 793184, 8725559, 8781017 Closed in the default model.

2653. Solute Carrier Family 27 (Fatty Acid Transporter), Member 5 Tcdb:4.C.1.1.5 Tcdb:4.C.1.1.8
   stearidonic acid [lysosome] => stearidonic acid [endoplasmic reticulum]
   Genes: SLC27A5
   Evidence: PMID 11023036, 12739169, 12856180, 12883891, 1554704, 18021224, 4553030, 793184, 8725559, 8781017
   MetaNetX MNXR104604

2654. Vesicular Transport
   linoleate [lysosome] => linoleate [endoplasmic reticulum]
   Evidence: PMID 11023036, 12739169, 12856180, 12883891, 1554704, 18021224, 4553030, 793184, 8725559, 8781017
   MetaNetX MNXR101107

2655. Postulated Transport Reaction
   choloyl-CoA [endoplasmic reticulum] <=> choloyl-CoA [cytosol]
   Evidence: PMID 10884298, 6469982
   MetaNetX MNXR105412

2656. MAR01656
   choloyl-CoA [cytosol] <=> choloyl-CoA [peroxisome]
   Evidence: PMID 10884298, 6469982
   MetaNetX MNXR105412

2657. MAR07758
   choloyl-CoA [cytosol] + H+ [inner mitochondria] => choloyl-CoA [mitochondria] + H+ [mitochondria]
   Genes: DBI

2658. Postulated Transport Reaction
   25(R)DHCA-CoA [endoplasmic reticulum] + ATP [endoplasmic reticulum] + H2O [endoplasmic reticulum] => 25(R)DHCA-CoA [peroxisome] + ADP [endoplasmic reticulum] + H+ [endoplasmic reticulum] + Pi [endoplasmic reticulum]
   Evidence: PMID 12543708, 17034878
   MetaNetX MNXR105423

2659. Vesicular Transport
   ATP [peroxisome] + H2O [peroxisome] + taurocholate [peroxisome] => ADP [peroxisome] + H+ [peroxisome] + Pi [peroxisome] + taurocholate [extracellular]
   Evidence: PMID 12663868, 14716480, 15209530, 15297262, 1599411, 17416343, 9068608
   Rhea 50053, 50052; MetaNetX MNXR104744 Closed in the default model.

2660. Vesicular Transport
   ATP [peroxisome] + H2O [peroxisome] + taurochenodeoxycholate [peroxisome] => ADP [peroxisome] + H+ [peroxisome] + Pi [peroxisome] + taurochenodeoxycholate [extracellular]
   Evidence: PMID 15297262, 17416343
   Rhea 50065, 50064; MetaNetX MNXR105431 Closed in the default model.

2661. Vesicular Transport, EC 3.1.1.13
   gamma-linolenate [lysosome] => gamma-linolenate [endoplasmic reticulum]
   Evidence: PMID 11023036, 12739169, 12856180, 12883891, 1554704, 18021224, 4553030, 793184, 8725559, 8781017
   MetaNetX MNXR101114 Closed in the default model.

2662. Vesicular Transport, EC 3.1.1.13
   oleate [lysosome] => oleate [endoplasmic reticulum]
   Evidence: PMID 11023036, 12739169, 12856180, 12883891, 1554704, 18021224, 4553030, 793184, 8725559, 8781017
   MetaNetX MNXR99110 Closed in the default model.

2663. Vesicular Transport, EC 3.1.1.13
   palmitolate [lysosome] => palmitolate [endoplasmic reticulum]
   Evidence: PMID 11023036, 12739169, 12856180, 12883891, 1554704, 18021224, 4553030, 793184, 8725559, 8781017
   MetaNetX MNXR99102 Closed in the default model.

2664. Vesicular Transport
   linolenate [lysosome] => linolenate [endoplasmic reticulum]
   Evidence: PMID 11023036, 12739169, 12856180, 12883891, 1554704, 18021224, 4553030, 793184, 8725559, 8781017
   MetaNetX MNXR101110 Closed in the default model.

2665. Vesicular Transport
   dihomo-gamma-linolenate [lysosome] => dihomo-gamma-linolenate [endoplasmic reticulum]
   Evidence: PMID 11023036, 12739169, 12856180, 12883891, 1554704, 18021224, 4553030, 793184, 8725559, 8781017
   MetaNetX MNXR97504

2666. Free Diffusion, EC 4.2.1.1
   formaldehyde [extracellular] <=> formaldehyde [cytosol]
   Evidence: PMID 10938543, 11493685, 12713833, 12747791, 14640555, 17259996, 17504134, 17826101, 7011879, 7672338
   MetaNetX MNXR99238

2667. MAR08532
   formaldehyde [cytosol] => formaldehyde [mitochondria]
   MetaNetX MNXR99281 Closed in the default model.

2668. MAR03867
   formaldehyde [cytosol] => formaldehyde [peroxisome] Closed in the default model.

2669. MAR08531
   formaldehyde [cytosol] => formaldehyde [lysosome]
   MetaNetX MNXR99270 Closed in the default model.

2670. Facilitated Diffusion, EC 4.2.1.1
   Pi [cytosol] => Pi [extracellular]
   Evidence: PMID 10938543, 11493685, 12713833, 12747791, 14640555, 17259996, 17504134, 17826101, 7011879, 7672338
   Rhea 32824, 32823; MetaNetX MNXR102871 Closed in the default model.

2671. Postulated Transport Reaction, EC 2.3.1.86
   palmitoleoyl-CoA [cytosol] => palmitoleoyl-CoA [mitochondria]
   MetaNetX MNXR105477 Closed in the default model.

2672. Utilized Transport
   gamma-linolenoyl-CoA [cytosol] => gamma-linolenoyl-CoA [endoplasmic reticulum]
   Evidence: PMID 10049700, 10574970, 11389679, 11557028, 11564694, 12824232, 12930836, 14574404, 16288981, 911815
   MetaNetX MNXR101111 Closed in the default model.

2673. Utilized Transport
   dihomo-gamma-linolenoyl-CoA [cytosol] => dihomo-gamma-linolenoyl-CoA [endoplasmic reticulum]
   Evidence: PMID 10049700, 10574970, 11389679, 11557028, 11564694, 12824232, 12930836, 14574404, 16288981, 911815
   MetaNetX MNXR106330 Closed in the default model.

2674. Phosphate Transport In/Out via Na+ Symporter
   1.5 Na+ [extracellular] + Pi [extracellular] <=> 1.5 Na+ [cytosol] + Pi [cytosol]
   Genes: SLC20A1 or SLC20A2
   Evidence: PMID 12759754
   MetaNetX MNXR102875

2675. Transport of Acetylcarnitine from Peroxisomes to Cytosol
   O-acetylcarnitine [peroxisome] => O-acetylcarnitine [cytosol]
   Genes: SLC25A20
   Evidence: PMID 11257506
   MetaNetX MNXR95412 Closed in the default model.

2676. O-Acetylcarnintine Transport into Mitochondria via Diffusion, EC 3.1.3.2
   O-acetylcarnitine [cytosol] <=> O-acetylcarnitine [mitochondria]
   Genes: SLC25A20
   Evidence: PMID 14598172, 977593
   MetaNetX MNXR95412

2677. Transport of O-Acetylcarnitine
   Na+ [cytosol] + O-acetylcarnitine [cytosol] <=> Na+ [extracellular] + O-acetylcarnitine [extracellular]
   Genes: SLC22A5

2678. Transport of Acetyl Carnitine
   O-acetylcarnitine [extracellular] => O-acetylcarnitine [cytosol] Closed in the default model.

2679. Transport of Dimethylnonanoylcarnitine from Peroxisomes to Cytosol
   4,8-dimethylnonanoylcarnitine [peroxisome] => 4,8-dimethylnonanoylcarnitine [cytosol]
   Genes: SLC25A20
   MetaNetX MNXR96433 Closed in the default model.

2680. Transport of Docosapentenoylcoa into Peroxisomes.
   (4Z,7Z,10Z,13Z,16Z)-docosapentaenoyl-CoA [cytosol] + ATP [cytosol] + H2O [cytosol] => (4Z,7Z,10Z,13Z,16Z)-docosapentaenoyl-CoA [peroxisome] + ADP [cytosol] + H+ [cytosol] + Pi [cytosol]
   Genes: ABCD1 and ABCD2
   Evidence: PMID 18854420
   MetaNetX MNXR97195

2681. Transport of 13-Docosenoylcoa into Peroxisomes
   ATP [cytosol] + H2O [cytosol] + 13-Docosenoyl Coenzyme A [cytosol] => ADP [cytosol] + H+ [cytosol] + Pi [cytosol] + 13-Docosenoyl Coenzyme A [peroxisome]
   Genes: ABCD1 and ABCD2
   Evidence: PMID 18854420

2682. Transport of Behenoylcoa into Peroxisomes
   ATP [cytosol] + docosanoyl-CoA [cytosol] + H2O [cytosol] => ADP [cytosol] + docosanoyl-CoA [peroxisome] + H+ [cytosol] + Pi [cytosol]
   Genes: ABCD1 and ABCD2
   Evidence: PMID 18854420
   MetaNetX MNXR97683

2683. Transport of Nervonylcoa into Peroxisomes
   (15Z)-tetracosenoyl-CoA [cytosol] + ATP [cytosol] + H2O [cytosol] => (15Z)-tetracosenoyl-CoA [peroxisome] + ADP [cytosol] + H+ [cytosol] + Pi [cytosol]
   Genes: ABCD1 and ABCD2
   Evidence: PMID 18854420
   MetaNetX MNXR102021

2684. Transport of Phytanoylcoa from Cytosol to Peroxisomes.
   ATP [cytosol] + H2O [cytosol] + phytanoyl-CoA [cytosol] => ADP [cytosol] + H+ [cytosol] + phytanoyl-CoA [peroxisome] + Pi [cytosol]
   Genes: ABCD3
   Evidence: PMID 11356164
   MetaNetX MNXR104292 Closed in the default model.

2685. Transport of Stearidonylcoa into Peroxisomes.
   (6Z,9Z,12Z,15Z)-octadecatetraenoyl-CoA [cytosol] + ATP [cytosol] + H2O [cytosol] => ADP [cytosol] + H+ [cytosol] + Pi [cytosol] + (6Z,9Z,12Z,15Z)-octadecatetraenoyl-CoA [peroxisome]
   Genes: ABCD1
   MetaNetX MNXR104601

2686. Transport of Alanylalanine by the Apical Pept1 Amino Acid Transporters
   H+ [extracellular] + D-alanyl-D-alanine [extracellular] => H+ [cytosol] + D-alanyl-D-alanine [cytosol]
   Genes: SLC15A1
   Evidence: PMID 7858848, 14965252, 14977407, 10330047
   MetaNetX MNXR95676 Closed in the default model.

2687. Transport of L-Carnosine by the Apical Pept1 Amino Acid Transporters
   H+ [extracellular] + carnosine [extracellular] => carnosine [cytosol] + H+ [cytosol]
   Genes: SLC15A1
   Evidence: PMID 7858848, 14965252, 14977407, 10330047
   Rhea 64405, 64404; MetaNetX MNXR96451 Closed in the default model.

2688. Transport of Carnosine
   carnosine [extracellular] <=> carnosine [cytosol]

2689. Transport of Glycyl-Glycine by the Apical Pept1 Amino Acid Transporters
   Glycyl-Glycine [extracellular] => Glycyl-Glycine [cytosol]
   Genes: SLC15A1
   Evidence: PMID 7858848, 14965252, 14977407, 10330047
   MetaNetX MNXR100346 Closed in the default model.

2690. Hydrolysis of Glycylycine for Uptake
   H2O + Glycyl-Glycine => 2 glycine  (cytosol)
   Genes: CNDP2 or CNDP1
   Evidence: PMID 6993048, 4652039, 4919261, 20178671, 12473676
   MetaNetX MNXR100345 Closed in the default model.

2691. Transport of Glycylphenylalanine by the Apical Pept1 Amino Acid Transporters
   H+ [extracellular] + Glycyl-Phenylalanine [extracellular] => H+ [cytosol] + Glycyl-Phenylalanine [cytosol]
   Genes: SLC15A1
   Evidence: PMID 7858848, 14965252, 14977407, 10330047
   MetaNetX MNXR100358 Closed in the default model.

2692. Transport of Glycylsarcosine by the Apical Pept1 Amino Acid Transporters
   H+ [extracellular] + Glycylsarcosine [extracellular] => H+ [cytosol] + Glycylsarcosine [cytosol]
   Genes: SLC15A1
   Evidence: PMID 7858848, 14965252, 14977407, 10330047
   MetaNetX MNXR100362

2693. Transport of L-Histidine by Hpt3 Or Hpt4 Peptide Transporters
   H+ [lysosome] + histidine [lysosome] => H+ [cytosol] + histidine [cytosol]
   Genes: SLC15A3 or SLC15A4
   Evidence: PMID 16289537, 12905028, 17681807
   MetaNetX MNXR100645

2694. Transport of Leucylglycine by the Apical Pept1 Amino Acid Transporters
   H+ [extracellular] + Leucyl-Glycine [extracellular] => H+ [cytosol] + Leucyl-Glycine [cytosol]
   Genes: SLC15A1
   Evidence: PMID 7858848, 14965252, 14977407, 10330047
   MetaNetX MNXR101043 Closed in the default model.

2695. Hydrolysis of Leucylglycine
   H2O + Leucyl-Glycine => glycine + leucine  (cytosol)
   MetaNetX MNXR101042 Closed in the default model.

2696. Efflux of Alpha-Tocopherol into the Lyphatics in Chylomicrons
   alpha-tocopherol [cytosol] + ATP [cytosol] + H2O [cytosol] => ADP [cytosol] + alpha-tocopherol [extracellular] + H+ [cytosol] + Pi [cytosol]
   Genes: ABCA1
   Evidence: PMID 15213020, 17320165
   MetaNetX MNXR105204

2697. Transport of 3Aib_D into Mitochondria
   D-3-amino-isobutanoate [cytosol] <=> D-3-amino-isobutanoate [mitochondria]
   MetaNetX MNXR94852

2698. Diffusion of S-Adenosyl-L-Homocysteine
   SAH [mitochondria] <=> SAH [cytosol]
   Evidence: PMID 8283303
   MetaNetX MNXR95626

2699. Transport of Q10
   ubiquinone [extracellular] <=> ubiquinone [cytosol]
   MetaNetX MNXR97066

2700. Transport of dATP into Mitochondria
   dATP [cytosol] => dATP [mitochondria]
   Evidence: PMID 16816105, 17403938
   MetaNetX MNXR97176 Closed in the default model.

2701. Transport of dCTP into Mitochondria
   dCTP [cytosol] => dCTP [mitochondria]
   Evidence: PMID 16816105, 17403938
   MetaNetX MNXR97204 Closed in the default model.

2702. Transport of dGTP into Mitochondria
   dGTP [cytosol] => dGTP [mitochondria]
   Evidence: PMID 16816105, 17403938
   MetaNetX MNXR97327 Closed in the default model.

2703. Transport of Dihydroxyacetone Phosphate into Cytosol
   DHAP [mitochondria] => DHAP [cytosol]
   MetaNetX MNXR97366

2704. MAR04393
   DHAP [cytosol] <=> DHAP [peroxisome]
   Evidence: PMID 17045662
   MetaNetX MNXR97366

2705. Transport of dTTP into Mitochondria
   dTTP [cytosol] => dTTP [mitochondria]
   Evidence: PMID 16816105, 17403938
   MetaNetX MNXR97660 Closed in the default model.

2706. Acid Phosphatase (FMN), Extracellular
   H2O + FMN => Pi + riboflavin  (extracellular)
   Genes: ACP1 or ALPI
   Rhea 35588, 35587; MetaNetX MNXR95393 Closed in the default model.

2707. MAR06505
   riboflavin [cytosol] <=> riboflavin [extracellular]
   Rhea 35018, 35015; MetaNetX MNXR104033

2708. MAR08730
   ATP [cytosol] + H2O [cytosol] + riboflavin [extracellular] => ADP [cytosol] + H+ [cytosol] + Pi [cytosol] + riboflavin [cytosol]
   Genes: SLC52A3
   Rhea 61353, 61352; MetaNetX MNXR104031 Closed in the default model.

2709. Secretion of Riboflavin
   ATP [cytosol] + H2O [cytosol] + riboflavin [cytosol] => ADP [cytosol] + H+ [cytosol] + Pi [cytosol] + riboflavin [extracellular]
   Genes: SLC52A1 or SLC52A2
   Evidence: PMID 21854757, 20463145
   Rhea 61353, 61352; MetaNetX MNXR104032 Closed in the default model.

2710. K Transport
   H+ [cytosol] + K+ [extracellular] <=> H+ [extracellular] + K+ [cytosol]
   MetaNetX MNXR100939

2711. Transport Reaction for Malate
   malate [peroxisome] => malate [cytosol]
   Evidence: PMID 17173541
   MetaNetX MNXR101367 Closed in the default model.

2712. Transport of NAD into Mitochondria
   NAD+ [cytosol] => NAD+ [mitochondria]
   MetaNetX MNXR101900 Closed in the default model.

2713. (R)-Pantetheine Amidohydrolase
   H2O + pantetheine => pantothenate + cysteamine  (extracellular)
   MetaNetX MNXR103049 Closed in the default model.

2714. Cysteamine:Oxygen Oxidoreductase, Extracellular
   O2 + cysteamine => H+ + hypotaurine  (extracellular)
   Rhea 14410, 14409; MetaNetX MNXR96988 Closed in the default model.

2715. MAR04721
   Na+ [extracellular] + pantothenate [extracellular] => Na+ [cytosol] + pantothenate [cytosol]
   Genes: SLC5A6
   Evidence: PMID 10334869, 12603856, 17024033, 9516450
   MetaNetX MNXR103054 Closed in the default model.

2716. Release of Pantothenate
   pantothenate [cytosol] => pantothenate [extracellular]
   Evidence: PMID 21749321
   MetaNetX MNXR103051 Closed in the default model.

2717. MAR08930
   ATP [cytosol] + H2O [cytosol] + 2 Na+ [extracellular] + pantothenate [extracellular] => ADP [cytosol] + H+ [cytosol] + 2 Na+ [cytosol] + pantothenate [cytosol] + Pi [cytosol]
   Genes: SLC5A6
   MetaNetX MNXR103055 Closed in the default model.

2718. Transport of (R)-Pantothenate
   pantothenate [extracellular] <=> pantothenate [cytosol]
   MetaNetX MNXR103051

2719. MAR09607
   2 Na+ [extracellular] + pantothenate [extracellular] => 2 Na+ [cytosol] + pantothenate [cytosol]
   Genes: SLC5A6 Closed in the default model.

2720. Pantothenate Sodium Symporter Ii
   ATP [cytosol] + H2O [cytosol] + Na+ [extracellular] + pantothenate [extracellular] => ADP [cytosol] + H+ [cytosol] + Na+ [cytosol] + pantothenate [cytosol] + Pi [cytosol]
   Genes: SLC5A6
   Evidence: PMID 10329687, 10334869, 12646417, 15561972, 9516450
   MetaNetX MNXR103055 Closed in the default model.

2721. Diphopshate Transporter, Mitochondrial
   PPi [cytosol] => PPi [mitochondria]
   MetaNetX MNXR103112 Closed in the default model.

2722. Phosphopantetheine Adenylyltransferase, Extracellular
   ATP + H+ + phosphopantetheine => PPi + dephospho-CoA  (extracellular)
   MetaNetX MNXR95892 Closed in the default model.

2723. Transport of Ubiquinol into Lymph
   ubiquinol [cytosol] <=> ubiquinol [extracellular]
   Evidence: PMID 17482886
   MetaNetX MNXR103390

2724. Secretion of Sulfocysteine into Extracellular Space
   S-Sulfo-L-Cysteine [cytosol] => S-Sulfo-L-Cysteine [extracellular]
   Evidence: PMID 2621485
   MetaNetX MNXR104356 Closed in the default model.

2725. Transport of Ubiquinol into Cytosol
   ubiquinol [mitochondria] => ubiquinol [cytosol]
   MetaNetX MNXR103390 Closed in the default model.

2726. Transport of Ubiquinone into Mitochondria
   ubiquinone [cytosol] <=> ubiquinone [mitochondria]
   MetaNetX MNXR97066

2727. Transport of 3- (4-Hydroxyphenyl)Pyruvate
   4-hydroxyphenylpyruvate [extracellular] <=> 4-hydroxyphenylpyruvate [cytosol]
   MetaNetX MNXR94846

2728. MAR06781
   4-hydroxyphenylpyruvate [cytosol] + H+ [cytosol] => 4-hydroxyphenylpyruvate [mitochondria] + H+ [mitochondria]
   MetaNetX MNXR94845 Closed in the default model.

2729. Transport of 3-Methyl-2-Oxobutanoate
   3-methyl-2-oxobutyrate [extracellular] <=> 3-methyl-2-oxobutyrate [cytosol]
   MetaNetX MNXR94924

2730. MAR03746
   3-methyl-2-oxobutyrate [cytosol] <=> 3-methyl-2-oxobutyrate [mitochondria]

2731. 3-Methyl-2-Oxobutanoate Mitochondrial Transport via Proton Symport
   3-methyl-2-oxobutyrate [cytosol] + H+ [cytosol] => 3-methyl-2-oxobutyrate [mitochondria] + H+ [mitochondria]
   Evidence: PMID 8428987
   MetaNetX MNXR94923 Closed in the default model.

2732. Transport of 3-Methyl-2-Oxopentanoate
   2-oxo-3-methylvalerate [extracellular] <=> 2-oxo-3-methylvalerate [cytosol]
   MetaNetX MNXR94926

2733. MAR08093
   2-oxo-3-methylvalerate [cytosol] + H+ [cytosol] => 2-oxo-3-methylvalerate [mitochondria] + H+ [mitochondria]
   MetaNetX MNXR94927 Closed in the default model.

2734. Transport of 4-Methyl-2-Oxopentanoate
   4-methyl-2-oxopentanoate [extracellular] <=> 4-methyl-2-oxopentanoate [cytosol]
   MetaNetX MNXR95035

2735. MAR08099
   4-methyl-2-oxopentanoate [cytosol] + H+ [cytosol] => 4-methyl-2-oxopentanoate [mitochondria] + H+ [mitochondria]
   MetaNetX MNXR95034 Closed in the default model.

2736. Transport of 5-S-Methyl-5-Thioadenosine
   5-methylthioadenosine [extracellular] <=> 5-methylthioadenosine [cytosol]
   MetaNetX MNXR95087

2737. Transport of 5-Oxoprolinate
   2 Na+ [extracellular] + 5-oxoproline [extracellular] <=> 5-oxoproline [cytosol] + 2 Na+ [cytosol]
   MetaNetX MNXR95092

2738. Transport of S-Adenosyl-L-Homocysteine
   SAH [extracellular] => SAH [cytosol]
   MetaNetX MNXR95626 Closed in the default model.

2739. Transport of 5-Amino-1- (5-Phospho-D-Ribosyl)Imidazole-4-Carboxamide, EC 1.1.1.44
   AICAR [extracellular] <=> AICAR [cytosol]
   MetaNetX MNXR95641

2740. Transport of Anthranilate
   anthranilate [extracellular] <=> anthranilate [cytosol]
   MetaNetX MNXR95845

2741. Transport of N-Carbamoyl-L-Aspartate
   N-carbamoyl-L-aspartate [extracellular] <=> N-carbamoyl-L-aspartate [cytosol]
   MetaNetX MNXR96462

2742. Transport of Glyceraldehyde
   Na+ [extracellular] + glyceraldehyde [extracellular] <=> glyceraldehyde [cytosol] + Na+ [cytosol]

2743. Transport of 3-Ureidopropionate
   H+ [extracellular] + 3-ureidopropionate [extracellular] => 3-ureidopropionate [cytosol] + H+ [cytosol] Closed in the default model.

2744. Transport of 3-Ureidopropionate
   3-ureidopropionate [extracellular] => 3-ureidopropionate [cytosol] Closed in the default model.

2745. Transport of Kynurenic Acid
   4-hydroxy-2-quinolinecarboxylic acid [extracellular] => 4-hydroxy-2-quinolinecarboxylic acid [cytosol] Closed in the default model.

2746. Transport of 3-Hydroxyanthranilate
   3-hydroxyanthranilate [extracellular] <=> 3-hydroxyanthranilate [cytosol]

2747. Transport of 2-Phospho-D-Glycerate
   2-phospho-D-glycerate [extracellular] <=> 2-phospho-D-glycerate [cytosol]

2748. Transport of Choline Phosphate
   phosphocholine [extracellular] <=> phosphocholine [cytosol]

2749. MAR08244
   phosphocholine [cytosol] <=> phosphocholine [lysosome]
   MetaNetX MNXR96707

2750. MAR08243
   phosphocholine [cytosol] <=> phosphocholine [Golgi apparatus]
   MetaNetX MNXR96703

2751. Choline Phosphate Intracellular Transport
   phosphocholine [cytosol] <=> phosphocholine [nucleus]

2752. Transport of Cystine
   L-cystathionine [extracellular] <=> L-cystathionine [cytosol]

2753. Transport of dCMP
   dCMP [extracellular] => dCMP [cytosol] Closed in the default model.

2754. DCMPtm
   dCMP [mitochondria] <=> dCMP [cytosol]

2755. Transport of Dihydroxyacetone Phosphate
   DHAP [extracellular] => DHAP [cytosol] Closed in the default model.

2756. Transport of Dimethylglycine
   dimethylglycine [extracellular] <=> dimethylglycine [cytosol]

2757. MAR08438
   dimethylglycine [cytosol] => dimethylglycine [mitochondria]
   MetaNetX MNXR97522 Closed in the default model.

2758. Transport of Fumarate
   fumarate [extracellular] <=> fumarate [cytosol]
   MetaNetX MNXR99715

2759. MAR03971
   fumarate [cytosol] + Pi [mitochondria] => fumarate [mitochondria] + Pi [cytosol]
   Genes: SLC25A10
   MetaNetX MNXR99716 Closed in the default model.

2760. MAR06521
   fumarate [cytosol] + thiosulfate [mitochondria] => fumarate [mitochondria] + thiosulfate [cytosol]
   Genes: SLC25A10
   MetaNetX MNXR99710 Closed in the default model.

2761. MAR08742
   fumarate [cytosol] + sulfate [mitochondria] => fumarate [mitochondria] + sulfate [cytosol]
   Genes: SLC25A10
   MetaNetX MNXR99710 Closed in the default model.

2762. Transport of Glycerophosphocholine
   sn-glycerol-3-PC [extracellular] <=> sn-glycerol-3-PC [cytosol]
   MetaNetX MNXR99874

2763. Transport of D-Glucuronate
   glucuronate [extracellular] <=> glucuronate [cytosol]

2764. MAR08887
   glucuronate [cytosol] + H+ [cytosol] <=> glucuronate [lysosome] + H+ [lysosome]
   Genes: SLC17A5
   MetaNetX MNXR100234

2765. MAR08886
   glucuronate [cytosol] => glucuronate [endoplasmic reticulum]
   MetaNetX MNXR100235

2766. Transport of Xanthine
   xanthine [extracellular] <=> xanthine [cytosol]
   MetaNetX MNXR105226

2767. MAR04647
   xanthine [cytosol] => xanthine [peroxisome] Closed in the default model.

2768. Transport of XMP
   xanthosine-5-phosphate [extracellular] => xanthosine-5-phosphate [cytosol] Closed in the default model.

2769. Transport of Xanthosine
   xanthosine [extracellular] <=> xanthosine [cytosol]

2770. Transport of 3-Phospho-D-Glycerate
   3-phospho-D-glycerate [extracellular] <=> 3-phospho-D-glycerate [cytosol]

2771. MAR04367
   3-phospho-D-glycerate [cytosol] => 3-phospho-D-glycerate [mitochondria]
   Evidence: PMID 4358819
   MetaNetX MNXR94974 Closed in the default model.

2772. Transport of UDP-Glucuronate
   UDP-glucuronate [extracellular] <=> UDP-glucuronate [cytosol]

2773. MAR07568, EC 2.4.1.212
   UDP-glucuronate [cytosol] + UDP-N-acetylglucosamine [cytosol] => 2 H+ [cytosol] + hyaluronan biosynthesis, precursor 1 [extracellular] + 2 UDP [cytosol]
   Genes: HAS3 or HAS1 or HAS2
   MetaNetX MNXR100558 Closed in the default model.

2774. MAR07569, EC 2.4.1.212
   hyaluronan biosynthesis, precursor 1 [extracellular] + UDP-glucuronate [cytosol] + UDP-N-acetylglucosamine [cytosol] => 2 H+ [cytosol] + hyaluronate [extracellular] + 2 UDP [cytosol]
   Genes: HAS3 or HAS1 or HAS2
   MetaNetX MNXR100559 Closed in the default model.

2775. MAR07570
   hyaluronate [extracellular] => hyaluronate [lysosome]
   MetaNetX MNXR100564

2776. MAR04123
   UDP-glucuronate [cytosol] => UDP-glucuronate [endoplasmic reticulum]
   Evidence: PMID 16611737, 18307097
   MetaNetX MNXR105066 Closed in the default model.

2777. Transport of IMP
   IMP [extracellular] <=> IMP [cytosol]

2778. Transport of Glycerophosphoric Acid
   sn-glycerol-3-phosphate [extracellular] <=> sn-glycerol-3-phosphate [cytosol]

2779. MAR06389
   Pi [mitochondria] + sn-glycerol-3-phosphate [cytosol] => Pi [cytosol] + sn-glycerol-3-phosphate [mitochondria]
   Genes: SLC37A1
   Evidence: PMID 12811562
   MetaNetX MNXR100321

2780. MAR08891
   sn-glycerol-3-phosphate [cytosol] => sn-glycerol-3-phosphate [mitochondria]
   MetaNetX MNXR100308 Closed in the default model.

2781. MAR05414
   sn-glycerol-3-phosphate [cytosol] <=> sn-glycerol-3-phosphate [peroxisome]
   Evidence: PMID 17045662
   MetaNetX MNXR100308

2782. Formation of Glycerol-3-Phosphate, EC 3.1.1.4
   Glycerol 2-Phosphate <=> sn-glycerol-3-phosphate  (cytosol)
   Evidence: PMID 182119, 3829393

2783. Transport of Nicotinate D-Ribonucleotide
   nicotinate ribonucleotide [extracellular] => nicotinate ribonucleotide [cytosol] Closed in the default model.

2784. MAR04275
   nicotinate ribonucleotide [cytosol] <=> nicotinate ribonucleotide [nucleus]
   MetaNetX MNXR101961

2785. Transport of Orotidylic Acid
   orotidine-5-phosphate [extracellular] => orotidine-5-phosphate [cytosol] Closed in the default model.

2786. Heme Transport by ABCg2
   ATP [cytosol] + H2O [cytosol] + heme [cytosol] => ADP [cytosol] + H+ [cytosol] + heme [extracellular] + Pi [cytosol]
   Genes: ABCG2 Closed in the default model.

2787. Transport of L-Arginosuccinic Acid
   argininosuccinate [cytosol] => argininosuccinate [extracellular]

2788. Transport of Azelaic Acid (C08261, Azelate), Extracellular
   azelaic acid [cytosol] <=> azelaic acid [extracellular]

2789. Secretion of 3-Methyl-Thio-Propionate, EC 3.1.1.3
   3-Methyl-Thio-Propionate [cytosol] => 3-Methyl-Thio-Propionate [extracellular]
   Evidence: PMID 3899101, 3085650, 1770796, 3689352 Closed in the default model.

2790. Transport of Phenyl Lactate, EC 3.1.1.4
   H+ [cytosol] + Phenyllactate [cytosol] => H+ [extracellular] + Phenyllactate [extracellular] Closed in the default model.

2791. Transport of 21-Hydroxypregnenolone, Active Transport, EC 3.1.1.4
   21-hydroxypregnenolone [cytosol] + ATP [cytosol] + H2O [cytosol] => ADP [cytosol] + H+ [cytosol] + Pi [cytosol] + 21-hydroxypregnenolone [extracellular] Closed in the default model.

2792. Transport of 21-Hydroxypregnenolone, Diffusion, EC 3.1.1.4
   21-hydroxypregnenolone [cytosol] => 21-hydroxypregnenolone [extracellular] Closed in the default model.

2793. Transport of 3- (4-Hydroxyphenyl)Lactate, EC 3.1.1.4
   4-hydroxyphenyllactate [cytosol] + H+ [cytosol] <=> H+ [extracellular] + 4-hydroxyphenyllactate [extracellular]

2794. Transport of 3- (3-Hydroxy-Phenyl)Propionate Hydroxy Derivative Glucuronide into Urine, EC 3.1.1.4
   3-(3-Hydroxy-Phenyl)Propionate Hydroxy Derivative Glucuronide [cytosol] <=> 3-(3-Hydroxy-Phenyl)Propionate Hydroxy Derivative Glucuronide [extracellular]
   Evidence: PMID 11375750

2795. Transpot of 3-Hydroxypropionate, EC 3.1.1.4
   hydracrylate [cytosol] <=> hydracrylate [extracellular]

2796. Transport of 3-Methoxytyramine, Diffusion, EC 3.1.1.4
   3-methoxytyramine [cytosol] <=> 3-methoxytyramine [extracellular]

2797. Transport of 3-Ureidoisobutyrate, Diffusion, EC 3.1.1.4
   3-ureidoisobutyrate [cytosol] => 3-ureidoisobutyrate [extracellular] Closed in the default model.

2798. Diffusion of 4-Acetamidobutanoate, EC 3.1.1.4
   4-acetamidobutanoate [extracellular] <=> 4-acetamidobutanoate [cytosol]

2799. Transport of 4- (Trimethylammonio)Butanoate, Sodium Symport, EC 3.1.1.4
   gamma-butyrobetaine [cytosol] + Na+ [cytosol] => Na+ [extracellular] + gamma-butyrobetaine [extracellular] Closed in the default model.

2800. Transport of 4- (Trimethylammonio)Butanoate, Proton Symport, EC 3.1.1.4
   gamma-butyrobetaine [cytosol] + H+ [cytosol] <=> H+ [extracellular] + gamma-butyrobetaine [extracellular]

2801. Transport of 5, 6-Dihydrouracil, Sodium Symport, EC 3.1.1.4
   5,6-Dihydrouracil [cytosol] + Na+ [cytosol] <=> Na+ [extracellular] + 5,6-Dihydrouracil [extracellular]

2802. Transport of 5, 6-Dihydrouracil, Diffusion, EC 3.1.1.4
   5,6-Dihydrouracil [cytosol] => 5,6-Dihydrouracil [extracellular] Closed in the default model.

2803. Transport of 5(S)-HPETE, Active Transport, EC 3.1.1.4
   5(S)-HPETE [cytosol] + ATP [cytosol] + H2O [cytosol] => ADP [cytosol] + H+ [cytosol] + Pi [cytosol] + 5(S)-HPETE [extracellular]
   Evidence: PMID 9831619, 5555776, 23104810 Closed in the default model.

2804. Transport of 5(S)-HPETE, Diffusion, EC 3.1.1.4
   5(S)-HPETE [cytosol] <=> 5(S)-HPETE [extracellular]

2805. D-Arabitol Transport via Diffusion, EC 3.1.1.4
   D-Arabitol [extracellular] => D-Arabitol [cytosol] Closed in the default model.

2806. D-Arabitol Transport in via Proton Symporter, EC 3.1.1.4
   H+ [extracellular] + D-Arabitol [extracellular] <=> H+ [cytosol] + D-Arabitol [cytosol]
   MetaNetX MNXR95189

2807. Transport of N-Acetyl-L-Glutamate, Diffusion, EC 3.1.1.4
   N-acetyl-L-glutamate [cytosol] => N-acetyl-L-glutamate [extracellular] Closed in the default model.

2808. Intra-Cellular Transport of Acetyl-Glycine, EC 3.1.1.4
   Acetyl-Glycine [mitochondria] <=> Acetyl-Glycine [cytosol]
   Evidence: PMID 24816252

2809. Extracellular Transport of Acetyl-Glycine, EC 3.1.1.4
   Acetyl-Glycine [cytosol] <=> Acetyl-Glycine [extracellular]
   Evidence: PMID 24816252

2810. Intracellular Transport of Acetyl-Lysine, EC 3.1.1.4
   Acetyl-L-Lysine [mitochondria] => Acetyl-L-Lysine [cytosol] Closed in the default model.

2811. Transport of Acetyl-Lysine, Extracellular, EC 3.1.1.4
   Acetyl-L-Lysine [cytosol] => Acetyl-L-Lysine [extracellular] Closed in the default model.

2812. Diffusion of N(2)-Acetyl-L-Ornithine, EC 3.1.1.4
   N-acetylornithine [cytosol] <=> N-acetylornithine [extracellular]

2813. Intra-Cellular Transport of Acetyl-Threonine, EC 3.1.1.4
   Acetyl-Threonine [mitochondria] => Acetyl-Threonine [cytosol]
   Evidence: PMID 24816252 Closed in the default model.

2814. Extracellular Transport of Acetyl-Threonine, EC 3.1.1.4
   Acetyl-Threonine [cytosol] => Acetyl-Threonine [extracellular]
   Evidence: PMID 24816252 Closed in the default model.

2815. Transport of Adipic Acid, Diffusion, EC 3.1.1.4
   Adipic Acid [cytosol] <=> Adipic Acid [extracellular]
   Evidence: PMID 20086080, 16829065, 19801636, 10446294

2816. Secretion of 2-Hydroxyadipic Acid, EC 3.1.1.4
   2-Hydroxyadipic Acid [cytosol] => 2-Hydroxyadipic Acid [extracellular] Closed in the default model.

2817. Transport of Allantoin, EC 3.1.1.4
   allantoin [cytosol] <=> allantoin [extracellular]
   MetaNetX MNXR95771

2818. Transport of S-Adenosyl-L-Methionine, Paracellular Transport, EC 3.1.1.4
   SAM [cytosol] <=> SAM [extracellular]
   Evidence: PMID 15901349

2819. Secretion of 19-Hydroxyandrost-4-Ene-3, 17-Dione, EC 3.1.2.2
   19-Hydroxyandrost-4-Ene-3,17-Dione [cytosol] <=> 19-Hydroxyandrost-4-Ene-3,17-Dione [extracellular]

2820. Transport of Biliverdin, EC 3.1.2.2
   biliverdin [cytosol] + Na+ [cytosol] => Na+ [extracellular] + biliverdin [extracellular] Closed in the default model.

2821. (S)-2-Aminobutanoate, EC 3.1.2.2
   (S)-2-aminobutanoate [cytosol] <=> (S)-2-aminobutanoate [extracellular]

2822. Transport of N-Acetylmethionine, Extracellular, EC 3.1.4.2
   Na+ [cytosol] + N-acetylmethionine [cytosol] => Na+ [extracellular] + N-acetylmethionine [extracellular]
   Genes: SLC13A3
   Evidence: PMID 15337171, 21554324 Closed in the default model.

2823. Transport of N-Acetylmethionine, Intracellular, EC 3.5.1.17
   N-acetylmethionine [cytosol] => N-acetylmethionine [mitochondria]
   Evidence: PMID 15337171, 21554324 Closed in the default model.

2824. Transport of Lithocholate, Intracellular
   lithocholate [endoplasmic reticulum] => lithocholate [cytosol] Closed in the default model.

2825. Transport of Lithocholate, Intracellular
   lithocholate [peroxisome] => lithocholate [cytosol] Closed in the default model.

2826. Transport of Deoxycholate
   3alpha,12alpha-dihydroxy-5beta-cholanate [cytosol] + ATP [cytosol] + H2O [cytosol] => ADP [cytosol] + H+ [cytosol] + Pi [cytosol] + 3alpha,12alpha-dihydroxy-5beta-cholanate [extracellular]
   Genes: ABCB11 or ABCC3 or ABCC11

2827. Transport of 13(S)-HPODE, Active
   13(S)-HPODE [cytosol] + ATP [cytosol] + H2O [cytosol] => ADP [cytosol] + H+ [cytosol] + Pi [cytosol] + 13(S)-HPODE [extracellular]
   Evidence: PMID 9831619, 5555776, 23104810 Closed in the default model.

2828. Transport of 13(S)-HPODE, Diffusion
   13(S)-HPODE [cytosol] <=> 13(S)-HPODE [extracellular]

2829. Transport of 5(S)-HETE, Active Transport
   5(S)-HETE [cytosol] + ATP [cytosol] + H2O [cytosol] => ADP [cytosol] + H+ [cytosol] + Pi [cytosol] + 5(S)-HETE [extracellular]
   Evidence: PMID 9831619, 5555776, 23104810 Closed in the default model.

2830. Transport of 5(S)-HETE, Diffusion
   5(S)-HETE [cytosol] <=> 5(S)-HETE [extracellular]

2831. Transport of Taurodeoxycholate
   ATP [cytosol] + H2O [cytosol] + taurodeoxycholate [cytosol] => ADP [cytosol] + H+ [cytosol] + Pi [cytosol] + taurodeoxycholate [extracellular]
   Genes: ABCB11 or ABCC3 or ABCC11
   Rhea 50081, 50080

2832. Transport of Prostaglandin A2, Intracellular
   prostaglandin A2 [mitochondria] => prostaglandin A2 [cytosol] Closed in the default model.

2833. Transport of Lipoxin A4, Proton Symport
   H+ [cytosol] + lipoxin A4 [cytosol] <=> H+ [extracellular] + lipoxin A4 [extracellular]
   Evidence: PMID 7810593

2834. Transport of Lipoxin B4, Proton Symport
   H+ [cytosol] + lipoxin B4 [cytosol] => H+ [extracellular] + lipoxin B4 [extracellular]
   Evidence: PMID 7810593 Closed in the default model.

2835. Transport of Anandamide, Diffusion
   anandamide [cytosol] <=> anandamide [extracellular]
   Evidence: PMID 15979096, 15930521

2836. Transport of 5, 6-EET, Active Transport
   5,6-EET [cytosol] + ATP [cytosol] + H2O [cytosol] => ADP [cytosol] + H+ [cytosol] + Pi [cytosol] + 5,6-EET [extracellular]
   Evidence: PMID 9831619, 5555776, 23104810 Closed in the default model.

2837. Transport of 5, 6-EET, Diffusion
   5,6-EET [cytosol] <=> 5,6-EET [extracellular]

2838. Transport of 8, 9-EET, Diffusion
   8,9-EET [cytosol] <=> 8,9-EET [extracellular]

2839. Transport of 8, 9-EET, Active Transport
   8,9-EET [cytosol] + ATP [cytosol] + H2O [cytosol] => ADP [cytosol] + H+ [cytosol] + Pi [cytosol] + 8,9-EET [extracellular]
   Evidence: PMID 9831619, 5555776, 23104810 Closed in the default model.

2840. Transport of 9 (10)-Epome, Active Transport
   9(10)-EpOME [cytosol] + ATP [cytosol] + H2O [cytosol] => ADP [cytosol] + H+ [cytosol] + Pi [cytosol] + 9(10)-EpOME [extracellular]
   Evidence: PMID 9831619, 5555776, 23104810 Closed in the default model.

2841. Transport of 9 (10)-Epome, Diffusion
   9(10)-EpOME [cytosol] <=> 9(10)-EpOME [extracellular]

2842. Transport of 12 (13)-Epome, FATP
   12(13)-EpOME [cytosol] + ATP [cytosol] + H2O [cytosol] => ADP [cytosol] + H+ [cytosol] + Pi [cytosol] + 12(13)-EpOME [extracellular]
   Evidence: PMID 9831619, 5555776, 23104810 Closed in the default model.

2843. Transport of 12 (13)-Epome, Diffusion
   12(13)-EpOME [cytosol] <=> 12(13)-EpOME [extracellular]

2844. Transport of 6-Oxo-Prostaglandin F1Alpha, Intracellular
   6-oxo-prostaglandin F1alpha [endoplasmic reticulum] <=> 6-oxo-prostaglandin F1alpha [cytosol]

2845. Transport of 5Beta-Cholestane-3Alpha, 7Alpha, 12Alpha, 24S, 25-Pentol, Active Transport
   ATP [cytosol] + H2O [cytosol] + 5beta-cholestane-3alpha,7alpha,12alpha,24s,25-pentol [cytosol] => ADP [cytosol] + H+ [cytosol] + Pi [cytosol] + 5beta-cholestane-3alpha,7alpha,12alpha,24s,25-pentol [extracellular]
   Genes: ABCB11 or ABCC3 or ABCC11

2846. Active Transport of 8-Dehydrocholesterol
   ATP [cytosol] + H2O [cytosol] + 8-Dehydrocholesterol [cytosol] => ADP [cytosol] + H+ [cytosol] + Pi [cytosol] + 8-Dehydrocholesterol [extracellular] Closed in the default model.

2847. Transport of 8-Dehydrocholesterol, Diffusion
   8-Dehydrocholesterol [cytosol] => 8-Dehydrocholesterol [extracellular] Closed in the default model.

2848. Transport of Acetyl-Alanine
   N-acetyl-L-alanine [cytosol] => N-acetyl-L-alanine [extracellular] Closed in the default model.

2849. Transport of N-Acetyl-L-Asparagine
   N-acetyl-L-asparagine [cytosol] => N-acetyl-L-asparagine [extracellular] Closed in the default model.

2850. Transport for Beta-Hydroxy-Beta-Methylbutyrate
   beta-hydroxy-beta-methylbutyrate [cytosol] <=> beta-hydroxy-beta-methylbutyrate [extracellular]

2851. Transport of 6-Trans-Leukotriene B4, Active Transport
   6-trans-LTB4 [cytosol] + ATP [cytosol] + H2O [cytosol] => ADP [cytosol] + H+ [cytosol] + Pi [cytosol] + 6-trans-LTB4 [extracellular]
   Evidence: PMID 7966417

2852. Transport of Cis, Cis-11, 14-Eicosadienoyl Coenzyme A, Active Transport
   ATP [cytosol] + H2O [cytosol] + Cis,Cis-11,14-Eicosadienoic Acid [cytosol] => ADP [cytosol] + H+ [cytosol] + Pi [cytosol] + Cis,Cis-11,14-Eicosadienoic Acid [extracellular]
   Evidence: PMID 24653705, 9831619, 5555776, 23104810 Closed in the default model.

2853. Transport of Cis, Cis-11, 14-Eicosadienoyl Coenzyme A, Diffusion
   Cis,Cis-11,14-Eicosadienoic Acid [cytosol] <=> Cis,Cis-11,14-Eicosadienoic Acid [extracellular]

2854. Transport of Androsterone Sulfate
   androsterone sulfate [cytosol] <=> androsterone sulfate [extracellular]
   Evidence: PMID 20649839, 16317684

2855. Transport of 5, 12, 20-Trihete, Active Transport
   5,12,20-TriHETE [cytosol] + ATP [cytosol] + H2O [cytosol] => ADP [cytosol] + H+ [cytosol] + Pi [cytosol] + 5,12,20-TriHETE [extracellular]
   Evidence: PMID 7966417 Closed in the default model.

2856. Transport of Leukotriene B5, Active Transport
   ATP [cytosol] + H2O [cytosol] + leukotriene B5 [cytosol] => ADP [cytosol] + H+ [cytosol] + Pi [cytosol] + leukotriene B5 [extracellular]
   Evidence: PMID 7966417

Subsystem: Transport reactions